Urea cycle in Escherichia coli O157 H7 EDL933
Subsystem of AGORA2 Escherichia coli O157 H7 EDL933, a genome-scale metabolic model of Escherichia coli O157 H7 EDL933, version 2.01. It holds 9 reactions and 19 genes.

1. N-acetylglutamate synthase, EC 2.3.1.1
   Acetyl-CoA + L-glutamate → N-acetyl-L-glutamate(2-) + CoA + H+  (cytosol)
   Genes: 155864.8.3598_1.peg

2. Acetylornithine deacetylase, reversible, EC 3.5.1.14, 3.5.1.16
   N(2)-acetyl-L-ornithine + H2O ⇌ Acetate + Ornithine  (cytosol)
   Genes: 155864.8.2029.peg or 155864.8.2337_10.peg or 155864.8.3432_14.peg or 155864.8.4152.peg

3. Glycine Amidinotransferase, Cytosolic, EC 2.1.4.1
   L-arginine + Glycine ⇌ guanidinoacetic acid + Ornithine  (cytosol)
   Genes: Z_RS25820 or Z_RS17520 or Z_RS00045 or Z_RS04715

4. ornithine carbamoyltransferase, EC 2.1.3.3
   Carbamoyl phosphate + Ornithine ⇌ L-citrulline + H+ + phosphate  (cytosol)
   Genes: 155864.8.5182_21.peg

5. Ornithine Decarboxylase, EC 4.1.1.17
   H+ + Ornithine → CO2 + Putrescine  (cytosol)
   Genes: (WP_000839815.1 or Z_RS03710 or Z_RS20225 or WP_010904528.1) or (Z_RS19460 or WP_001120698.1)

6. Spermidine Synthase, EC 2.5.1.16
   S-Adenosylmethioninamine + Putrescine → 5-Methylthioadenosine + H+ + Spermidine  (cytosol)
   Genes: Z_RS00640

7. N-acetyl-g-glutamyl-phosphate reductase, EC 1.2.1.38
   2-acetamido-5-oxopentanoate + NADP+ + phosphate ⇌ N-acetyl-L-gamma-glutamyl phosphate(3-) + H+ + NADPH  (cytosol)
   Genes: 155864.8.4874.peg

8. L-Glutamate 5-Semialdehyde Dehydratase (Spontaneous)
   L-Glutamate 5-semialdehyde → 1-Pyrroline-5-carboxylate + H2O + H+  (cytosol)

9. L-Glutamine:Pyruvate Aminotransferase, EC 2.6.1.15
   L-glutamine + Pyruvate → 2-oxoglutaramate + L-alanine  (cytosol)
   Genes: WP_000069223.1

Genes: 155864.8.3598_1.peg, 155864.8.2029.peg, 155864.8.2337_10.peg, 155864.8.3432_14.peg, 155864.8.4152.peg, 155864.8.4874.peg, Z_RS25820, Z_RS17520, Z_RS00045, Z_RS04715, 155864.8.5182_21.peg, WP_000839815.1, Z_RS03710, Z_RS20225, WP_010904528.1, Z_RS19460, WP_001120698.1, Z_RS00640, WP_000069223.1